Arginine and proline metabolism in Homo sapiens
Subsystem of blankName (saracardoso/Metabolic_Models), a genome-scale metabolic model of Homo sapiens. It holds 65 reactions and 53 genes.

1. MAR03809, EC 2.1.3.3
   citrulline + H+ + Pi → carbamoyl-phosphate + ornithine  (mitochondria)
   Genes: OTC
   Evidence: PMID 12788037, 893420 Closed in the default model.

2. MAR03807, EC 2.6.1.13
   AKG + ornithine → glutamate + L-glutamate 5-semialdehyde  (mitochondria)
   Genes: OAT
   Evidence: PMID 11465067, 3816496, 6819292 Closed in the default model.

3. MAR03806, EC 1.5.1.12
   glutamate + 2 H+ + NADH ⇌ H2O + L-glutamate 5-semialdehyde + NAD+  (mitochondria)
   Genes: ALDH4A1
   Evidence: PMID 1286669, 2211729

4. MAR03820, EC 1.5.1.12
   1-pyrroline-5-carboxylate + H+ + H2O ⇌ L-glutamate 5-semialdehyde  (mitochondria)
   Genes: ALDH4A1
   Evidence: PMID 1286669, 2211729, 8621661

5. MAR03895, EC 2.7.2.11
   ATP + glutamate → ADP + glutamyl-5-phosphate  (mitochondria)
   Genes: ALDH18A1
   Evidence: PMID 10736367, 8761662 Closed in the default model.

6. MAR03897, EC 1.2.1.41
   glutamyl-5-phosphate + H+ + NADPH → L-glutamate 5-semialdehyde + NADP+ + Pi  (mitochondria)
   Genes: ALDH18A1
   Evidence: PMID 10736367, 8761662 Closed in the default model.

7. MAR08416
   acetyl-CoA + glutamate → CoA + H+ + N-acetyl-L-glutamate  (mitochondria)
   Genes: NAGS Closed in the default model.

8. MAR03816, EC 3.5.3.1
   arginine + H2O → ornithine + urea  (cytosol)
   Genes: ARG2 or ARG1
   Evidence: PMID 12055339, 3583682, 743206, 9144563

9. MAR04212, EC 4.1.1.17
   H+ + ornithine → CO2 + putrescine  (cytosol)
   Genes: ODC1
   Evidence: PMID 10623504, 15670771, 6853503, 8608396

10. MAR04075, EC 2.5.1.16
   putrescine + S-adenosylmethioninamine → 5-methylthioadenosine + H+ + spermidine  (cytosol)
   Genes: SRM
   Evidence: PMID 2730590, 3109311

11. MAR05384, EC 2.4.2.28
   5-methylthioadenosine + Pi → adenine + methylthioribose-1p  (cytosol)
   Genes: MTAP
   Evidence: PMID 1903946, 415762, 5378381, 7732755

12. MAR04077, EC 2.5.1.16, 2.5.1.22
   S-adenosylmethioninamine + spermidine → 5-methylthioadenosine + H+ + spermine  (cytosol)
   Genes: SMS or SRM
   Evidence: PMID 2730590, 3109311

13. MAR06938, EC 2.3.1.57
   CoA + H+ + N1-acetylspermidine ⇌ acetyl-CoA + spermidine  (cytosol)
   Genes: SAT1 or SAT2
   Evidence: PMID 10978316

14. MAR06940
   CoA + H+ + N8-acetylspermidine ⇌ acetyl-CoA + spermidine  (cytosol)

15. MAR08603, EC 2.3.1.57
   acetyl-CoA + putrescine → CoA + H+ + N-acetylputrescine  (cytosol)
   Genes: SAT1 or SAT2

16. MAR08604, EC 1.4.3.4
   H2O + N-acetylputrescine + O2 → H+ + H2O2 + N4-acetylaminobutanal + NH3  (cytosol)
   Genes: AOC1 or MAOB or AOC3 or AOC2 or MAOA

17. MAR08605, EC 1.2.1.3
   H2O + N4-acetylaminobutanal + NAD+ → 4-acetamidobutanoate + 2 H+ + NADH  (cytosol)
   Genes: ALDH3A2 or ALDH2 or ALDH1B1 or ALDH9A1 or ALDH7A1

18. MAR06965, EC 2.5.1.46
   dehydrospermidine + H+ + NADH ⇌ NAD+ + spermidine  (cytosol)
   Genes: DHPS
   Evidence: PMID 9188485, 9188485, 9188485, 9188485

19. MAR08606, EC 1.4.3.22
   H2O + O2 + putrescine → 4-aminobutanal + H+ + H2O2 + NH3  (cytosol)
   Genes: AOC1 or AOC2 Closed in the default model.

20. MAR08425, EC 3.5.1.14
   H2O + N-acetylornithine ⇌ acetate + ornithine  (cytosol)
   Genes: ABHD14A-ACY1 or ACY1

21. MAR03832, EC 3.5.3.6
   arginine + H2O → citrulline + H+ + NH3  (cytosol) Closed in the default model.

22. MAR03956, EC 4.2.1.1
   CO2 + H2O → H+ + HCO3-  (mitochondria)
   Genes: CA5B or CA5A

23. MAR04073, EC 4.1.1.50
   H+ + SAM → CO2 + S-adenosylmethioninamine  (cytosol)
   Genes: AMD1
   Evidence: PMID 1764068

24. MAR04190, EC 1.14.13.39
   arginine + H+ + NADPH + O2 → H2O + N-(omega)-hydroxyarginine + NADP+  (cytosol)
   Genes: NOS2 or NOS1 or NOS3
   Evidence: PMID 11125020, 7515853 Closed in the default model.

25. MAR03993, EC 1.14.13.39
   2 N-(omega)-hydroxyarginine + NADPH + 2 O2 → 2 citrulline + H+ + 2 H2O + NADP+ + 2 NO  (cytosol)
   Genes: NOS2 or NOS1 or NOS3 Closed in the default model.

26. MAR04191, EC 4.1.1.19
   arginine + H+ → agmatine + CO2  (mitochondria)
   Genes: AZIN2
   Evidence: PMID 10800966, 14738999 Closed in the default model.

27. MAR04424, EC 3.5.3.11
   agmatine + H2O → putrescine + urea  (mitochondria)
   Genes: AGMAT
   Evidence: PMID 11804860, 14648699 Closed in the default model.

28. MAR04422, EC 4.1.1.17
   H+ + ornithine → CO2 + putrescine  (extracellular)
   Genes: ODC1
   Evidence: PMID 10623504, 15670771, 6853503, 8608396

29. MAR04423, EC 1.4.3.10, 1.4.3.6
   H2O + O2 + putrescine → 4-aminobutanal + H+ + H2O2 + NH3  (extracellular)
   Genes: AOC1 or AOC3 or AOC2
   Evidence: PMID 12072962, 15795708, 17006978, 6403048 Closed in the default model.

30. MAR04583, EC 2.1.1.2
   creatine + H+ + SAH ⇌ guanidinoacetate + SAM  (cytosol)
   Genes: GAMT
   Evidence: PMID 11165387, 12969151, 13192118, 15465786, 8547310

31. MAR06932, EC 1.4.3.6, 1.4.3.21, 1.4.3.22
   H2O + O2 + spermine → H+ + H2O2 + NH3 + spermine monoaldehyde  (extracellular)
   Genes: AOC1 or AOC3 or AOC2
   Evidence: PMID 7040832, 10047787 Closed in the default model.

32. MAR06935, EC 1.4.3.6, 1.4.3.21, 1.4.3.22
   H2O + O2 + spermine monoaldehyde → H+ + H2O2 + NH3 + spermine dialdehyde  (extracellular)
   Genes: AOC1 or AOC3 or AOC2
   Evidence: PMID 10047787, 7040832 Closed in the default model.

33. MAR06942, EC 1.4.3.6, 1.4.3.21, 1.4.3.22
   H2O + O2 + spermidine → H+ + H2O2 + NH3 + spermidine monoaldehyde 1  (extracellular)
   Genes: AOC1 or AOC3 or AOC2
   Evidence: PMID 10047787, 7040832 Closed in the default model.

34. MAR06948, EC 1.4.3.6, 1.4.3.21, 1.4.3.22
   H2O + O2 + spermidine monoaldehyde 1 → H+ + H2O2 + NH3 + spermidine dialdehyde  (extracellular)
   Genes: AOC1 or AOC3 or AOC2
   Evidence: PMID 7040832, 10047787 Closed in the default model.

35. MAR06945, EC 1.4.3.6, 1.4.3.21, 1.4.3.22
   H2O + O2 + spermidine → H+ + H2O2 + NH3 + spermidine monoaldehyde 2  (extracellular)
   Genes: AOC1 or AOC3 or AOC2
   Evidence: PMID 7040832, 10047787 Closed in the default model.

36. MAR06951, EC 1.4.3.6, 1.4.3.21, 1.4.3.22
   H2O + O2 + spermidine monoaldehyde 2 → H+ + H2O2 + NH3 + spermidine dialdehyde  (extracellular)
   Genes: AOC1 or AOC3 or AOC2
   Evidence: PMID 10047787, 7040832 Closed in the default model.

37. MAR06966, EC 2.5.1.46
   1,3-diaminopropane + 1-pyrroline ⇌ dehydrospermidine  (cytosol)
   Genes: DHPS
   Evidence: PMID 9188485, 9188485, 9188485, 9188485

38. MAR08426, EC 3.5.3.1
   arginine + H2O → ornithine + urea  (mitochondria)
   Genes: ARG2 or ARG1 Closed in the default model.

39. MAR08427, EC 2.7.3.2
   ADP + creatine-phosphate + H+ → ATP + creatine  (mitochondria)
   Genes: CKM or CKMT2 or CKB or CKMT1A or CKMT1B Closed in the default model.

40. MAR08431
   creatine-phosphate → creatinine + Pi  (cytosol)

41. MAR08432, EC 1.5.8.3
   FAD + sarcosine + THF → 5,10-methylene-THF + FADH2 + glycine  (mitochondria)
   Genes: SARDH Closed in the default model.

42. 2, 3-Diketo-5-Methylthio-1-Phosphopentane Degradation Reaction (MAR00251)
   2,3-diketo-5-methylthiopentyl-1-phosphate + H2O + O2 → 4-methylthio-2-oxobutanoic acid + formate + 2 H+ + Pi  (cytosol)
   Evidence: PMID 2543672 Closed in the default model.

43. MAR08607
   4-methylthio-2-oxobutanoic acid + glutamine + 2 H+ → glutamate + methionine  (cytosol)

44. L-Arginine, NADPH:Oxygen Oxidoreductase (Nitric-Oxide-Forming) (MAR02023), EC 1.14.13.39
   arginine + 2 NADPH + 2 O2 → citrulline + 2 H2O + 2 NADP+ + NO  (cytosol)
   Genes: NOS2 or NOS1 or NOS3
   Evidence: PMID 11125020, 7515853

45. MAR03819, EC 1.5.1.12
   1-pyrroline-5-carboxylate + H+ + H2O → L-glutamate 5-semialdehyde  (cytosol)
   Genes: ALDH4A1 Closed in the default model.

46. MAR03833, EC 1.5.1.2
   1-pyrroline-5-carboxylate + 2 H+ + NADPH → NADP+ + proline  (cytosol)
   Genes: PYCR3 or PYCR2 or PYCR1 or LEFTY1
   Evidence: PMID 12514185, 2722838, 3768405, 6250440 Closed in the default model.

47. MAR04776, EC 1.14.11.2
   AKG + O2 + proline → CO2 + succinate + trans-4-hydroxy-L-proline  (cytosol)
   Genes: P4HA2 or P4HA1 or P4HA3 Closed in the default model.

48. MAR04778, EC 1.5.1.2
   NAD+ + trans-4-hydroxy-L-proline → 2 H+ + L-1-pyrroline-3-hydroxy-5-carboxylate + NADH  (cytosol)
   Genes: PYCR3 or PYCR2 or PYCR1 or LEFTY1
   Evidence: PMID 12514185, 3768405, 6250440, 675382

49. MAR04780, EC 1.5.1.2
   NADP+ + trans-4-hydroxy-L-proline → 2 H+ + L-1-pyrroline-3-hydroxy-5-carboxylate + NADPH  (cytosol)
   Genes: PYCR3 or PYCR2 or PYCR1 or LEFTY1
   Evidence: PMID 12514185, 3768405, 6250440, 675382 Closed in the default model.

50. MAR08610, EC 1.5.99.8
   FAD + proline → 1-pyrroline-5-carboxylate + FADH2 + H+  (cytosol)
   Genes: PRODH2 Closed in the default model.

51. MAR03835, EC 1.5.1.2
   1-pyrroline-5-carboxylate + 2 H+ + NADH → NAD+ + proline  (cytosol)
   Genes: PYCR3 or PYCR2 or PYCR1 or LEFTY1
   Evidence: PMID 12376638, 12514185, 16730026, 3768405, 6250440, 9003320 Closed in the default model.

52. MAR03837, EC 1.5.1.2
   1-pyrroline-5-carboxylate + 2 H+ + NADH → NAD+ + proline  (mitochondria)
   Genes: PYCR3 or PYCR2 or PYCR1 or LEFTY1 Closed in the default model.

53. MAR03838, EC 1.5.99.8
   1-pyrroline-5-carboxylate + H+ + ubiquinol ⇌ proline + ubiquinone  (mitochondria)
   Genes: PRODH or PRODH2
   Evidence: PMID 18506409

54. MAR04777, EC 1.14.11.2
   AKG + O2 + proline → CO2 + succinate + trans-4-hydroxy-L-proline  (mitochondria)
   Genes: P4HA2 or P4HA1 or P4HA3 Closed in the default model.

55. MAR04779, EC 1.5.1.2
   NAD+ + trans-4-hydroxy-L-proline → 2 H+ + L-1-pyrroline-3-hydroxy-5-carboxylate + NADH  (mitochondria)
   Genes: PYCR3 or PYCR2 or PYCR1 or LEFTY1
   Evidence: PMID 12514185, 3768405, 6250440, 675382 Closed in the default model.

56. MAR04784, EC 1.5.1.12
   2 H2O + L-1-pyrroline-3-hydroxy-5-carboxylate + NAD+ → H+ + L-erythro-4-hydroxyglutamate + NADH  (mitochondria)
   Genes: ALDH4A1
   Evidence: PMID 1286669, 15535970, 2211729

57. MAR04786, EC 2.6.1.1, 2.6.1.23
   AKG + L-erythro-4-hydroxyglutamate → 4-hydroxy-2-oxoglutarate + glutamate  (mitochondria)
   Genes: GOT1 or GOT2

58. MAR04787, EC 4.1.3.16
   4-hydroxy-2-oxoglutarate → glyoxalate + pyruvate  (mitochondria)
   Genes: HOGA1

59. MAR08097, EC 1.5.1.12
   2 H+ + L-erythro-4-hydroxyglutamate + NADH → H2O + L-4-hydroxyglutamate semialdehyde + NAD+  (mitochondria)
   Genes: ALDH4A1 Closed in the default model.

60. MAR08098, EC 2.6.1.21
   L-erythro-4-hydroxyglutamate + OAA → 4-hydroxy-2-oxoglutarate + aspartate  (mitochondria)
   Genes: GOT2

61. MAR04785, EC 1.5.1.12
   2 H2O + L-1-pyrroline-3-hydroxy-5-carboxylate + NADP+ → H+ + L-erythro-4-hydroxyglutamate + NADPH  (mitochondria)
   Genes: ALDH4A1
   Evidence: PMID 1286669, 2211729 Closed in the default model.

62. MAR08096, EC 1.5.1.12
   H+ + H2O + L-1-pyrroline-3-hydroxy-5-carboxylate → L-4-hydroxyglutamate semialdehyde  (mitochondria)
   Genes: ALDH4A1 Closed in the default model.

63. MAR04781, EC 1.5.1.2
   NADP+ + trans-4-hydroxy-L-proline → 2 H+ + L-1-pyrroline-3-hydroxy-5-carboxylate + NADPH  (mitochondria)
   Genes: PYCR3 or PYCR2 or PYCR1 or LEFTY1
   Evidence: PMID 12514185, 3768405, 6250440, 675382 Closed in the default model.

64. MAR08611, EC 1.5.99.8
   FAD + proline → 1-pyrroline-5-carboxylate + FADH2 + H+  (mitochondria)
   Genes: PRODH or PRODH2 Closed in the default model.

65. MAR08609, EC 1.5.1.2
   1-pyrroline-5-carboxylate + 2 H+ + NADPH → NADP+ + proline  (mitochondria)
   Genes: PYCR3 or PYCR2 or PYCR1 or LEFTY1 Closed in the default model.

Genes: ALDH4A1, OAT, OTC, ARG2, ARG1, PYCR3, PYCR2, PYCR1, LEFTY1, PRODH, PRODH2, ALDH18A1, CA5B, CA5A, NOS2, NOS1, NOS3, AMD1, SRM, SMS, AZIN2, ODC1, AOC1, AOC3, AOC2, AGMAT, GAMT, P4HA2, P4HA1, P4HA3, GOT1, GOT2, HOGA1, MTAP, SAT1, SAT2, DHPS, NAGS, ABHD14A-ACY1, ACY1, CKM, CKMT2, CKB, CKMT1A, CKMT1B, SARDH, MAOB, MAOA, ALDH3A2, ALDH2, ALDH1B1, ALDH9A1, ALDH7A1